# Cardiolipin Biosynthesis CL(16:0/18:0/20:0/22:0) (SMP0080999, PW082015)

Organism: Arabidopsis thaliana
Category: Metabolic

## Summary
Cardiolipin (CL) is an important component of the inner mitochondrial membrane, and it is essential for the optimal function of numerous enzymes that are involved in mitochondrial energy metabolism (Wikipedia). Cardiolipin biosynthesis occurs mainly in the mitochondria. All membrane-localized enzymes are coloured dark green in the image. First, dihydroxyacetone phosphate (or glycerone phosphate) from glycolysis is used by the chloroplastic enzyme glycerol-3-phosphate dehydrogenase [NAD(+)] to synthesize sn-glycerol 3-phosphate. Second, the mitochondrial enzyme glycerol-3-phosphate acyltransferase esterifies an acyl-group to the sn-1 position of sn-glycerol 3-phosphate to form 1-acyl-sn-glycerol 3-phosphate (lysophosphatidic acid or LPA). Third, the enzyme 1-acyl-sn-glycerol-3-phosphate acyltransferase converts LPA into phosphatidic acid (PA or 1,2-diacyl-sn-glycerol 3-phosphate) by esterifying an acyl-group to the sn-2 position of the glycerol backbone. PA is then transferred to the inner mitochondrial membrane to continue cardiolipin synthesis. Fourth, magnesium-dependent phosphatidate cytidylyltransferase catalyzes the conversion of PA into CDP-diacylglycerol. Fifth, CDP-diacylglycerol--glycerol-3-phosphate 3-phosphatidyltransferase synthesizes phosphatidylglycerophosphate (PGP). Sixth, phosphatidylglycerophosphatase and protein-tyrosine phosphatase dephosphorylates PGP to form phosphatidylglycerol (PG). Last, cardiolipin synthase catalyzes the synthesis of cardiolipin by transferring a phosphatidyl group from a second CDP-diacylglycerol to PG. It requires a divalent metal cation cofactor.

## Reactions and transport
1. NADH + Dihydroxyacetone phosphate + Hydrogen Ion => NAD + Glycerol 3-phosphate; catalyst: Glycerol-3-phosphate dehydrogenase [NAD(+)], chloroplastic (DHAPRD)
2. Palmityl-CoA + Glycerol 3-phosphate => Coenzyme A + LPA(16:0/0:0); catalyst: glycerol-3-phosphate acyltransferase 1 (GPAT1)
3. Stearoyl-CoA + LPA(16:0/0:0) => Coenzyme A + PA(16:0/18:0); catalyst: 1-acyl-sn-glycerol-3-phosphate acyltransferase 3 (LPAT3)
4. Transport: PA(16:0/18:0) [Mitochondrial Outer Membrane] => PA(16:0/18:0) [Mitochondrial Inner Membrane]
5. Cytidine triphosphate + PA(16:0/18:0) => CDP-DG(16:0/18:0) + Pyrophosphate; catalyst: Phosphatidate cytidylyltransferase 1 (CDS1); EC 2.7.7.41
6. CDP-DG(16:0/18:0) + Glycerol 3-phosphate => Cytidine monophosphate + PGP(16:0/18:0); catalyst: CDP-diacylglycerol--glycerol-3-phosphate 3-phosphatidyltransferase 1, chloroplastic (PGP1); EC 2.7.8.5
7. Water + PGP(16:0/18:0) => PG(16:0/18:0) + Phosphate; catalyst: Putative dual specificity protein phosphatase DSP8 (AT2G35680)
8. PG(16:0/18:0) + CDP-DG(20:0/22:0) => Cytidine monophosphate + CL(16:0/18:0/20:0/22:0); catalyst: Cardiolipin synthase (CMP-forming), mitochondrial (CLS)

## Linked pathways
Glycolysis via Dihydroxyacetone phosphate

## Proteins
Cardiolipin synthase (CMP-forming), mitochondrial (CLS, Q93YW7); Phosphatidate cytidylyltransferase 1 (CDS1, O04928); 1-acyl-sn-glycerol-3-phosphate acyltransferase 3 (LPAT3, Q9SYC8); Putative dual specificity protein phosphatase DSP8 (AT2G35680, Q9ZQP1); glycerol-3-phosphate acyltransferase 1 (GPAT1, Q9SHJ5); CDP-diacylglycerol--glycerol-3-phosphate 3-phosphatidyltransferase 1, chloroplastic (PGP1, O80952); Glycerol-3-phosphate dehydrogenase [NAD(+)] 1, chloroplastic (DHAPRD, Q9SCX9)

## Metabolites
CDP-DG(16:0/18:0); CDP-DG(20:0/22:0); CL(16:0/18:0/20:0/22:0); Coenzyme A; Cytidine monophosphate; Cytidine triphosphate; Dihydroxyacetone phosphate; Glycerol 3-phosphate; Hydrogen Ion; LPA(16:0/0:0); NAD; NADH; PA(16:0/18:0); PG(16:0/18:0); PGP(16:0/18:0); Palmityl-CoA; Phosphate; Pyrophosphate; Stearoyl-CoA; Water